S-adenosyl-L-methionine salvage I in Opitutus sp. GAS368
Subsystem of Opitutus_sp_GAS368 (AuReMe/HoloInteract), a genome-scale metabolic model of Opitutus sp. GAS368. It holds 3 reactions and 3 genes.

1. 5'-methylthioadenosine/S-adenosylhomocysteine nucleosidase
   S-adenosyl-L-homocysteine + H2O → S-ribosyl-L-homocysteine + adenine  (cytosol)
   Genes: BLU29_RS10985

2. methionine synthase
   5-methyltetrahydropteroyl tri-L-glutamate + L-homocysteine → tetrahydropteroyl tri-L-glutamate + L-methionine  (cytosol)
   Genes: BLU29_RS03065

3. methionine adenosyltransferase
   ATP + L-methionine + H2O → S-adenosyl-L-methionine + phosphate + diphosphate  (cytosol)
   Genes: BLU29_RS15535